Lreu_draft_3_refined_3 (Lactobacillus_reuteri_MM41A_GEM): Nitrogen metabolism
Organism: Limosilactobacillus reuteri
3 reactions and 6 genes.
The model file names no subsystems; reactions are grouped by the subsystem or pathway that their identifiers have in BiGG, VMH, KEGG or MetaCyc, so a group may be only a fragment of its pathway.

- ATP + CO2 + Ammonium ⇌ ADP + Carbamoyl phosphate + 2 H+ in the cytosol. Carbamate kinase (EC 2.7.2.2), encoded by LLMG_RS11580_missing or MBLCLPDI_00469.
- H+ + Nicotinamide adenine dinucleotide - reduced + Nitrate → H2O + Nicotinamide adenine dinucleotide + Nitrite in the cytosol. nitrate reductase NADH, encoded by MBLCLPDI_01103 and MBLCLPDI_01102 and MBLCLPDI_01101 and MBLCLPDI_01100.
- H+ + Nicotinamide adenine dinucleotide phosphate - reduced + Nitrate → H2O + Nicotinamide adenine dinucleotide phosphate + Nitrite in the cytosol. nitrate reductase NADPH, encoded by MBLCLPDI_01103 and MBLCLPDI_01102 and MBLCLPDI_01101 and MBLCLPDI_01100.

Genes: LLMG_RS11580_missing, MBLCLPDI_00469, MBLCLPDI_01103, MBLCLPDI_01102, MBLCLPDI_01101, MBLCLPDI_01100